glycine biosynthesis II in Alteromonas macleodii
Subsystem of MIT1002_union_SEED_model (C-CoMP-STC/GEM-mit1002), a genome-scale metabolic model of Alteromonas macleodii. It holds 3 reactions and 3 genes.
The model file names no subsystems; reactions are grouped by the subsystem or pathway that their identifiers have in BiGG, VMH, KEGG or MetaCyc, so a group may be only a fragment of its pathway.

reaction | equation | compartment | EC | gene rule | PMID
RXN-8629 | NAD + DIHYDROLIPOYL-GCVH <=> NADH + H+ + PROTEIN-LIPOYLLYSINE | cytosol_0 | 1.8.1.4 | MIT1002_03001 | -
glycine H protein lipoyllysine oxidoreductase decarboxylating acceptor amino methylating | Glycine + H+ + PROTEIN-LIPOYLLYSINE => CO2 + AMINOMETHYLDIHYDROLIPOYL-GCVH | cytosol_0 | 1.4.4.2 | MIT1002_02971 | -
protein 8 S aminomethyldihydrolipoyllysine tetrahydrofolate aminomethyltransferase ammonia forming | Tetrahydrofolate + AMINOMETHYLDIHYDROLIPOYL-GCVH => NH3 + 5-10-Methylenetetrahydrofolate + DIHYDROLIPOYL-GCVH | cytosol_0 | 2.1.2.10 | MIT1002_02973 | -